One subsystem of 487215.4 (emmamglass/PATHGENN), a genome-scale metabolic model of Streptococcus pyogenes Alab49: 7 reactions and 11 genes.
The model file names no subsystems; reactions are grouped by the subsystem or pathway that their identifiers have in BiGG, VMH, KEGG or MetaCyc, so a group may be only a fragment of its pathway.
Gene identifiers with a prefix, such as fmo:C4N19_01680, appear to be sequence matches in KEGG and can belong to other species.

1. Hexokinase, EC 2.7.1.1, 2.7.1.2
   ATP + D-Glucose <-> D-glucose-6-phosphate + ADP + H+  (cytosol)
   Genes: fmo:C4N19_01680 or ljo:LJ_0195 or pnr:AT302_01195 or spy:SPy_1529 or myl:C3E77_01360

2. Myo-Inositol-1(Or 4)-Monophosphatase, EC 3.1.3.25
   Inositol 3-phosphate + H2O -> Phosphate + L-Inositol  (cytosol)
   Genes: spg:SpyM3_0883

3. myo-Inositol:NAD+ 2-oxidoreductase, EC 1.1.1.18
   L-Inositol + NAD <-> 2-Inosose + NADH + H+  (cytosol)
   Genes: amyy:YIM_10550

4. Dttp:Alpha-D-Glucose-1-Phosphate Thymidylyltransferase, EC 2.7.7.24
   TTP + Glucose-1-phosphate <-> dTDPglucose + PPi  (cytosol)
   Genes: stg:MGAS15252_0763

5. Dtdp-Glucose 4,6-Dehydratase, EC 4.2.1.46
   dTDPglucose -> H2O + dTDP-4-oxo-6-deoxy-D-glucose  (cytosol)
   Genes: stz:SPYALAB49_000765

6. dTDP-4-dehydro-6-deoxy-D-glucose 3,5-epimerase, EC 5.1.3.13
   dTDP-4-oxo-6-deoxy-D-glucose <-> dTDP-4-oxo-L-rhamnose  (cytosol)
   Genes: spy:SPy_0935

7. Dtdp-4-Dehydrorhamnose Reductase, EC 1.1.1.133
   NADPH + H+ + dTDP-4-oxo-L-rhamnose <-> dTDP-rhamnose + NADP  (cytosol)
   Genes: spg:SpyM3_0521

Subsystem: Streptomycin biosynthesis